# Tryptophan metabolism - Winmispira thermophila DSM 6578
KEGG pathway stq00380
Organism: Winmispira thermophila DSM 6578 (Prokaryotes > Bacteria > Spirochaetota > Winmispira)
Projected from a reference pathway through KEGG orthologs, so not all of it need apply to this organism.
Class: Metabolism > Amino acid metabolism

Reactions
  3-Hydroxyanthranilate => Cinnavalininate. 2 3-Hydroxyanthranilate + 4 Oxygen <=> Cinnavalininate + 2 Superoxide + 2 Hydrogen peroxide + 2 H+ (R02670, EC 1.11.1.21). Catalysed by catalase-peroxidase: Spith_0869.
  2-Oxoadipate => Glutaryl-CoA. 2-Oxoadipate + CoA + NAD+ <=> Glutaryl-CoA + CO2 + NADH + H+ (R01933, EC 1.2.1.-). Catalysed by dihydrolipoyl dehydrogenase: Spith_0736.
